# Metabolic pathways - Cupriavidus pinatubonensis JMP134 (part 5 of 10)
KEGG pathway reu01100
Organism: Cupriavidus pinatubonensis JMP134 (Prokaryotes > Bacteria > Betaproteobacteria > Cupriavidus)
Genes are placed on KEGG's reference pathway by orthology. The organism may not use every step.

Riboflavin biosynthesis, plants and bacteria, GTP => riboflavin/FMN/FAD (module M00125, partly present)
(1) GTP <=> 2,5-Diamino-6-(5-phospho-D-ribosylamino)pyrimidin-4(3H)-one. GTP + 4 H2O <=> Formate + 2,5-Diamino-6-(5-phospho-D-ribosylamino)pyrimidin-4(3H)-one + 2 Orthophosphate (R00425, EC 3.5.4.25). Catalysed by GTP cyclohydrolase II: Reut_B4241; 3,4-dihydroxy 2-butanone 4-phosphate synthase / GTP cyclohydrolase II: Reut_A0770, Reut_A1536.
(2) 2,5-Diamino-6-(5-phospho-D-ribosylamino)pyrimidin-4(3H)-one <=> 5-Amino-6-(5'-phosphoribosylamino)uracil. 2,5-Diamino-6-(5-phospho-D-ribosylamino)pyrimidin-4(3H)-one + H2O <=> 5-Amino-6-(5'-phosphoribosylamino)uracil + Ammonia (R03459, EC 3.5.4.26). Catalysed by diaminohydroxyphosphoribosylaminopyrimidine deaminase / 5-amino-6-(5-phosphoribosylamino)uracil reductase: Reut_A0776.
(3) 5-Amino-6-(5'-phosphoribosylamino)uracil <=> 5-Amino-6-(5'-phospho-D-ribitylamino)uracil. 5-Amino-6-(5'-phospho-D-ribitylamino)uracil + NADP+ <=> 5-Amino-6-(5'-phosphoribosylamino)uracil + NADPH + H+ (R03458, EC 1.1.1.193). Catalysed by diaminohydroxyphosphoribosylaminopyrimidine deaminase / 5-amino-6-(5-phosphoribosylamino)uracil reductase: Reut_A0776.
(4) 5-Amino-6-(5'-phospho-D-ribitylamino)uracil <=> 5-Amino-6-(1-D-ribitylamino)uracil. Reaction R07280. No gene is listed for this step.
(5) New starting compound: D-Ribulose 5-phosphate <=> L-3,4-Dihydroxybutan-2-one 4-phosphate. D-Ribulose 5-phosphate <=> L-3,4-Dihydroxybutan-2-one 4-phosphate + Formate (R07281, EC 4.1.99.12). Catalysed by 3,4-dihydroxy 2-butanone 4-phosphate synthase: Reut_B4029; 3,4-dihydroxy 2-butanone 4-phosphate synthase / GTP cyclohydrolase II: Reut_A0770, Reut_A1536.
(6) 5-Amino-6-(1-D-ribitylamino)uracil + L-3,4-Dihydroxybutan-2-one 4-phosphate <=> 6,7-Dimethyl-8-(D-ribityl)lumazine. 5-Amino-6-(1-D-ribitylamino)uracil + L-3,4-Dihydroxybutan-2-one 4-phosphate <=> 6,7-Dimethyl-8-(D-ribityl)lumazine + 2 H2O + Orthophosphate (R04457, EC 2.5.1.78). Catalysed by 6,7-dimethyl-8-ribityllumazine synthase: Reut_A0769.
(7) 6,7-Dimethyl-8-(D-ribityl)lumazine <=> Riboflavin. 2 6,7-Dimethyl-8-(D-ribityl)lumazine <=> Riboflavin + 5-Amino-6-(1-D-ribitylamino)uracil (R00066, EC 2.5.1.9). Catalysed by riboflavin synthase: Reut_A0775.
(8) Riboflavin <=> FMN. ATP + Riboflavin <=> ADP + FMN (R00549, EC 2.7.1.26). Catalysed by riboflavin kinase / FMN adenylyltransferase: Reut_A1582, Reut_A2744.
(9) FMN <=> FAD. ATP + FMN <=> Diphosphate + FAD (R00161, EC 2.7.7.2). Catalysed by riboflavin kinase / FMN adenylyltransferase: Reut_A1582, Reut_A2744.

Ubiquinone biosynthesis, prokaryotes, chorismate (+ polyprenyl-PP) => ubiquinol (module M00117, partly present)
(1) Chorismate <=> 4-Hydroxybenzoate. Reaction R01302 (Reut_A2859), as in step 1 of module M00989.
(2) 4-Hydroxybenzoate + all-trans-Polyprenyl diphosphate <=> 4-Hydroxy-3-polyprenylbenzoate. Reaction R05000 (Reut_A2803), as in step 2 of module M00989.
(3) 4-Hydroxy-3-polyprenylbenzoate <=> 2-Polyprenylphenol. Reaction R04985 (Reut_A0765, Reut_A3048), as in step 3 of module M00989.
(4) 2-Polyprenylphenol <=> 2-Polyprenyl-6-hydroxyphenol. Reaction R08768. No gene is listed for this step.
(5) 2-Polyprenyl-6-hydroxyphenol <=> 2-Polyprenyl-6-methoxyphenol. Reaction R08769 (Reut_A2580), as in step 5 of module M00989.
(6) 2-Polyprenyl-6-methoxyphenol <=> 2-Methoxy-6-all-trans-polyprenyl-1,4-benzoquinol. 2-Polyprenyl-6-methoxyphenol + Oxygen <=> 2-Methoxy-6-all-trans-polyprenyl-1,4-benzoquinol + H2O (R12658, EC 1.14.13.-). Catalysed by 2-octaprenyl-6-methoxyphenol hydroxylase: Reut_A0490.
(7) 2-Methoxy-6-all-trans-polyprenyl-1,4-benzoquinol <=> 5-Methoxy-2-methyl-3-(all-trans-polyprenyl)benzene-1,4-diol. Reaction R09737 (Reut_A0431), as in step 7 of module M00989.
(8) 5-Methoxy-2-methyl-3-(all-trans-polyprenyl)benzene-1,4-diol <=> 3-Demethylubiquinol. 5-Methoxy-2-methyl-3-(all-trans-polyprenyl)benzene-1,4-diol + Reduced acceptor + Oxygen <=> 3-Demethylubiquinol + Acceptor + H2O (R12067, EC 1.14.99.60). Catalysed by 3-demethoxyubiquinol 3-hydroxylase: Reut_A2989.
(9) 3-Demethylubiquinol <=> Ubiquinol. Reaction R12657 (Reut_A2580), as in step 9 of module M00989.

C5 isoprenoid biosynthesis, non-mevalonate pathway (module M00096, partly present)
(1) D-Glyceraldehyde 3-phosphate + Pyruvate <=> 1-Deoxy-D-xylulose 5-phosphate. Pyruvate + D-Glyceraldehyde 3-phosphate <=> 1-Deoxy-D-xylulose 5-phosphate + CO2 (R05636, EC 2.2.1.7). Catalysed by 1-deoxy-D-xylulose-5-phosphate synthase: Reut_A0882.
(2) 1-Deoxy-D-xylulose 5-phosphate <=> 2-C-Methyl-D-erythritol 4-phosphate. 2-C-Methyl-D-erythritol 4-phosphate + NADP+ <=> 1-Deoxy-D-xylulose 5-phosphate + NADPH + H+ (R05688, EC 1.1.1.267). Catalysed by 1-deoxy-D-xylulose-5-phosphate reductoisomerase: Reut_A1875.
(3) 2-C-Methyl-D-erythritol 4-phosphate <=> 4-(Cytidine 5'-diphospho)-2-C-methyl-D-erythritol. 2-C-Methyl-D-erythritol 4-phosphate + CTP <=> 4-(Cytidine 5'-diphospho)-2-C-methyl-D-erythritol + Diphosphate (R05633, EC 2.7.7.60). Catalysed by 2-C-methyl-D-erythritol 4-phosphate cytidylyltransferase: Reut_A1361.
(4) 4-(Cytidine 5'-diphospho)-2-C-methyl-D-erythritol <=> 2-Phospho-4-(cytidine 5'-diphospho)-2-C-methyl-D-erythritol. 4-(Cytidine 5'-diphospho)-2-C-methyl-D-erythritol + ATP <=> 2-Phospho-4-(cytidine 5'-diphospho)-2-C-methyl-D-erythritol + ADP (R05634, EC 2.7.1.148). Catalysed by 4-diphosphocytidyl-2-C-methyl-D-erythritol kinase: Reut_A0343.
(5) 2-Phospho-4-(cytidine 5'-diphospho)-2-C-methyl-D-erythritol <=> 2-C-Methyl-D-erythritol 2,4-cyclodiphosphate. 2-Phospho-4-(cytidine 5'-diphospho)-2-C-methyl-D-erythritol <=> 2-C-Methyl-D-erythritol 2,4-cyclodiphosphate + CMP (R05637, EC 4.6.1.12). Catalysed by 2-C-methyl-D-erythritol 2,4-cyclodiphosphate synthase: Reut_A1362.
(6) 2-C-Methyl-D-erythritol 2,4-cyclodiphosphate <=> 1-Hydroxy-2-methyl-2-butenyl 4-diphosphate. 2-C-Methyl-D-erythritol 2,4-cyclodiphosphate + 2 Reduced ferredoxin <=> 1-Hydroxy-2-methyl-2-butenyl 4-diphosphate + H2O + 2 Oxidized ferredoxin (R08689, EC 1.17.7.1). Catalysed by (E)-4-hydroxy-3-methylbut-2-enyl-diphosphate synthase: Reut_A2086. Alternatively: 1-Hydroxy-2-methyl-2-butenyl 4-diphosphate + H2O + Oxidized flavodoxin <=> 2-C-Methyl-D-erythritol 2,4-cyclodiphosphate + Reduced flavodoxin (R10859, EC 1.17.7.3). Catalysed by (E)-4-hydroxy-3-methylbut-2-enyl-diphosphate synthase: Reut_A2086.
(7) 1-Hydroxy-2-methyl-2-butenyl 4-diphosphate <=> Isopentenyl diphosphate. 1-Hydroxy-2-methyl-2-butenyl 4-diphosphate + 2 Reduced ferredoxin + 2 H+ <=> Isopentenyl diphosphate + 2 Oxidized ferredoxin + H2O (R05884, EC 1.17.7.4). Catalysed by 4-hydroxy-3-methylbut-2-en-1-yl diphosphate reductase: Reut_A2730, Reut_B4898.
(8) Isopentenyl diphosphate <=> Dimethylallyl diphosphate. Reaction R01123. No gene is listed for this step.

Methylaspartate cycle (module M00740, partly present)
(1) Oxaloacetate + Acetyl-CoA <=> Citrate. Reaction R00351 (Reut_A1194, Reut_A1760, Reut_A2320, Reut_B3867, Reut_B4697, Reut_C6294, Reut_C6318, Reut_C6352, Reut_A1809, Reut_A2329), as in step 1 of module M00009.
(2) Citrate <=> cis-Aconitate. Reaction R01325 (Reut_B3464, Reut_A2331), as in step 2 of module M00009.
(3) cis-Aconitate <=> Isocitrate. Reaction R01900 (Reut_B3464, Reut_A2331), as in step 2 of module M00009.
(4) Isocitrate <=> Oxalosuccinate. Reaction R01899 (Reut_A2756, Reut_B4201), as in step 3 of module M00009.
(5) Oxalosuccinate <=> 2-Oxoglutarate. Reaction R00268 (Reut_A2756, Reut_B4201), as in step 3 of module M00009.
(6) 2-Oxoglutarate <=> L-Glutamate. L-Glutamate + NADP+ + H2O <=> 2-Oxoglutarate + Ammonia + NADPH + H+ (R00248, EC 1.4.1.13, 1.4.1.3, 1.4.1.4). Catalysed by glutamate dehydrogenase (NAD(P)+): Reut_A0456; glutamate dehydrogenase (NADP+): Reut_B3724; glutamate synthase (NADPH) large chain: Reut_A3126; glutamate synthase (NADPH) small chain: Reut_A3125.
(7) L-Glutamate <=> L-threo-3-Methylaspartate. Reaction R00262. No gene is listed for this step.
(8) L-threo-3-Methylaspartate <=> Mesaconate. Reaction R03696. No gene is listed for this step.
(9) Mesaconate <=> 2-Methylfumaryl-CoA. Reaction R10904. No gene is listed for this step.
(10) 2-Methylfumaryl-CoA <=> L-erythro-3-Methylmalyl-CoA. L-erythro-3-Methylmalyl-CoA <=> 2-Methylfumaryl-CoA + H2O (R05076, EC 4.2.1.148). Catalysed by 2-methylfumaryl-CoA hydratase: Reut_B4149.
(11) L-erythro-3-Methylmalyl-CoA <=> Glyoxylate. Reaction R00934. No gene is listed for this step.
(12) Glyoxylate + Acetyl-CoA <=> L-Malyl-CoA. Reaction R00473. No gene is listed for this step.
(13) L-Malyl-CoA <=> (S)-Malate. Reaction R10612. No gene is listed for this step.
(14) (S)-Malate <=> Oxaloacetate. Reaction R00342 (Reut_A2327), as in step 10 of module M00009.

Formaldehyde assimilation, serine pathway (module M00346, partly present)
(1) Glycine <=> L-Serine. Reaction R00945 (Reut_A0790, Reut_B4822), as in step 4 of module M00975.
(2) L-Serine <=> Hydroxypyruvate. L-Serine + Glyoxylate <=> Hydroxypyruvate + Glycine (R00588, EC 2.6.1.45). Catalysed by alanine-glyoxylate transaminase / serine-glyoxylate transaminase / serine-pyruvate transaminase: Reut_B5140.
(3) Hydroxypyruvate <=> D-Glycerate. D-Glycerate + NAD+ <=> Hydroxypyruvate + NADH + H+ (R01388, EC 1.1.1.81). Catalysed by glyoxylate/hydroxypyruvate/2-ketogluconate reductase: Reut_A2281; glyoxylate/hydroxypyruvate reductase: Reut_A0152, Reut_A0892.
(4) D-Glycerate <=> 2-Phospho-D-glycerate. D-Glycerate + ATP <=> 2-Phospho-D-glycerate + ADP (R08572, EC 2.7.1.165). Catalysed by glycerate 2-kinase: Reut_A0463, Reut_A3294.
(5) 2-Phospho-D-glycerate <=> Phosphoenolpyruvate. Reaction R00658 (Reut_A1091), as in step 2 of module M00003.
(6) Phosphoenolpyruvate <=> Oxaloacetate. Reaction R00345 (Reut_A0699), as in step 3 of module M00173.
(7) Oxaloacetate <=> (S)-Malate. Reaction R00342 (Reut_A2327), as in step 10 of module M00009.
(8) (S)-Malate <=> L-Malyl-CoA. Reaction R01256. No gene is listed for this step.
(9) L-Malyl-CoA <=> Glyoxylate. Reaction R00473. No gene is listed for this step.
(10) Glyoxylate <=> Glycine. Reaction R00588 (Reut_B5140), as in step 2 of module M00346.

Phenylacetate degradation, phenylaxetate => acetyl-CoA/succinyl-CoA (module M00878, partly present)
(1) Phenylacetic acid <=> Phenylacetyl-CoA. ATP + Phenylacetic acid + CoA <=> AMP + Diphosphate + Phenylacetyl-CoA (R02539, EC 6.2.1.30). Catalysed by phenylacetate-CoA ligase: Reut_A3017, Reut_B3741.
(2) Phenylacetyl-CoA <=> 2-(1,2-Epoxy-1,2-dihydrophenyl)acetyl-CoA. Phenylacetyl-CoA + Oxygen + NADPH + H+ <=> 2-(1,2-Epoxy-1,2-dihydrophenyl)acetyl-CoA + H2O + NADP+ (R09838, EC 1.14.13.149). Catalysed by ring-1,2-phenylacetyl-CoA epoxidase subunit PaaA: Reut_A3206, Reut_B3735; ring-1,2-phenylacetyl-CoA epoxidase subunit PaaB: Reut_A3207, Reut_B3736; ring-1,2-phenylacetyl-CoA epoxidase subunit PaaC: Reut_A3208, Reut_B3737; ring-1,2-phenylacetyl-CoA epoxidase subunit PaaD: Reut_A3209, Reut_B3738; ring-1,2-phenylacetyl-CoA epoxidase subunit PaaE: Reut_A3210, Reut_B3739.
(3) 2-(1,2-Epoxy-1,2-dihydrophenyl)acetyl-CoA <=> 2-Oxepin-2(3H)-ylideneacetyl-CoA (R09837, EC 5.3.3.18). Catalysed by 2-(1,2-epoxy-1,2-dihydrophenyl)acetyl-CoA isomerase: Reut_A3015, Reut_A3282.
(4) 2-Oxepin-2(3H)-ylideneacetyl-CoA <=> 3-Oxo-5,6-dehydrosuberyl-CoA semialdehyde. Reaction R09836. No gene is listed for this step.
(5) 3-Oxo-5,6-dehydrosuberyl-CoA semialdehyde <=> 3-Oxo-5,6-dehydrosuberyl-CoA. Reaction R09820. No gene is listed for this step.
(6) 3-Oxo-5,6-dehydrosuberyl-CoA <=> 5-Carboxy-2-pentenoyl-CoA. 3-Oxo-5,6-dehydrosuberyl-CoA + CoA <=> 5-Carboxy-2-pentenoyl-CoA + Acetyl-CoA (R09839, EC 2.3.1.223). Catalysed by 2-(1,2-epoxy-1,2-dihydrophenyl)acetyl-CoA isomerase: Reut_A3015, Reut_A3282.
(7) 5-Carboxy-2-pentenoyl-CoA <=> (3S)-3-Hydroxyadipyl-CoA. 5-Carboxy-2-pentenoyl-CoA + H2O <=> (3S)-3-Hydroxyadipyl-CoA (R06942, EC 4.2.1.17). Catalysed by enoyl-CoA hydratase: Reut_A3010.
(8) (3S)-3-Hydroxyadipyl-CoA <=> 3-Oxoadipyl-CoA. (3S)-3-Hydroxyadipyl-CoA + NAD+ <=> 3-Oxoadipyl-CoA + NADH + H+ (R06941, EC 1.1.1.157). Catalysed by 3-hydroxybutyryl-CoA dehydrogenase: Reut_A0255, Reut_A1010, Reut_B3956, Reut_C6280, Reut_C6369.
(9) 3-Oxoadipyl-CoA <=> Succinyl-CoA. Succinyl-CoA + Acetyl-CoA <=> CoA + 3-Oxoadipyl-CoA (R00829, EC 2.3.1.16). Catalysed by acetyl-CoA acyltransferase: Reut_A0448, Reut_A1407, Reut_A1565, Reut_A1572, Reut_A1669, Reut_B3611, Reut_C6062.

NAD biosynthesis, tryptophan => quinolinate => NAD (module M00912, partly present)
(1) L-Tryptophan <=> L-Formylkynurenine. L-Tryptophan + Oxygen <=> L-Formylkynurenine (R00678, EC 1.13.11.11). Catalysed by tryptophan 2,3-dioxygenase: Reut_A0807, Reut_C5980.
(2) L-Formylkynurenine <=> L-Kynurenine. L-Formylkynurenine + H2O <=> Formate + L-Kynurenine (R01959, EC 3.5.1.9). Catalysed by arylformamidase: Reut_A0809.
(3) L-Kynurenine <=> 3-Hydroxy-L-kynurenine. Reaction R01960. No gene is listed for this step.
(4) 3-Hydroxy-L-kynurenine <=> 3-Hydroxyanthranilate. 3-Hydroxy-L-kynurenine + H2O <=> 3-Hydroxyanthranilate + L-Alanine (R02668, EC 3.7.1.3). Catalysed by kynureninase: Reut_A0808.
(5) 3-Hydroxyanthranilate <=> 2-Amino-3-carboxymuconate semialdehyde. 3-Hydroxyanthranilate + Oxygen <=> 2-Amino-3-carboxymuconate semialdehyde (R02665, EC 1.13.11.6). Catalysed by 3-hydroxyanthranilate 3,4-dioxygenase: Reut_B5502.
(6) 2-Amino-3-carboxymuconate semialdehyde <=> Quinolinate. Quinolinate + H2O <=> 2-Amino-3-carboxymuconate semialdehyde (R04293). Non-enzymatic.
(7) Quinolinate <=> Nicotinate D-ribonucleotide. Reaction R03348 (Reut_A2736, Reut_B3748), as in step 3 of module M00115.
(8) Nicotinate D-ribonucleotide <=> Deamino-NAD+. Reaction R03005 (Reut_A2525), as in step 4 of module M00115.
(9) Deamino-NAD+ <=> NAD+. Reaction R00257 (Reut_A2610), as in step 5 of module M00115.

De novo pyrimidine biosynthesis, glutamine (+ PRPP) => UMP (module M00051, partly present)
(1) L-Glutamine <=> Carbamoyl phosphate. 2 ATP + L-Glutamine + HCO3- + H2O <=> 2 ADP + Orthophosphate + L-Glutamate + Carbamoyl phosphate (R00575, EC 6.3.5.5). Catalysed by carbamoyl-phosphate synthase large subunit: Reut_A2175, Reut_A2484; carbamoyl-phosphate synthase small subunit: Reut_A2177.
(2) Carbamoyl phosphate <=> N-Carbamoyl-L-aspartate. Carbamoyl phosphate + L-Aspartate <=> Orthophosphate + N-Carbamoyl-L-aspartate (R01397, EC 2.1.3.2). Catalysed by aspartate carbamoyltransferase catalytic subunit: Reut_A0708.
(3) N-Carbamoyl-L-aspartate <=> (S)-Dihydroorotate. (S)-Dihydroorotate + H2O <=> N-Carbamoyl-L-aspartate (R01993, EC 3.5.2.3). Catalysed by dihydroorotase: Reut_A0464, Reut_A0709.
(4) (S)-Dihydroorotate <=> Orotate. (S)-Dihydroorotate + Quinone <=> Orotate + Hydroquinone (R01868, EC 1.3.5.2). Catalysed by dihydroorotate dehydrogenase: Reut_A1317.
(5) Orotate + 5-Phospho-alpha-D-ribose 1-diphosphate <=> Orotidine 5'-phosphate. Orotidine 5'-phosphate + Diphosphate <=> Orotate + 5-Phospho-alpha-D-ribose 1-diphosphate (R01870, EC 2.4.2.10). Catalysed by orotate phosphoribosyltransferase: Reut_A0195.
(6) Orotidine 5'-phosphate <=> UMP. Orotidine 5'-phosphate <=> UMP + CO2 (R00965, EC 4.1.1.23). Catalysed by orotidine-5'-phosphate decarboxylase: Reut_A2851.

Tryptophan metabolism, tryptophan => kynurenine => 2-aminomuconate (module M00038, partly present)
(1) L-Tryptophan <=> L-Formylkynurenine. Reaction R00678 (Reut_A0807, Reut_C5980), as in step 1 of module M00912.
(2) L-Formylkynurenine <=> L-Kynurenine. Reaction R01959 (Reut_A0809), as in step 2 of module M00912.
(3) L-Kynurenine <=> 3-Hydroxy-L-kynurenine. Reaction R01960. No gene is listed for this step.
(4) 3-Hydroxy-L-kynurenine <=> 3-Hydroxyanthranilate. Reaction R02668 (Reut_A0808), as in step 4 of module M00912.
(5) 3-Hydroxyanthranilate <=> 2-Amino-3-carboxymuconate semialdehyde. Reaction R02665 (Reut_B5502), as in step 5 of module M00912.
(6) 2-Amino-3-carboxymuconate semialdehyde <=> 2-Aminomuconate semialdehyde. 2-Amino-3-carboxymuconate semialdehyde <=> 2-Aminomuconate semialdehyde + CO2 (R04323, EC 4.1.1.45). Catalysed by aminocarboxymuconate-semialdehyde decarboxylase: Reut_B5503.
(7) 2-Aminomuconate semialdehyde <=> 2-Aminomuconate. 2-Aminomuconate semialdehyde + NAD+ + H2O <=> 2-Aminomuconate + H+ + NADH (R03889, EC 1.2.1.32). Catalysed by aminomuconate-semialdehyde/2-hydroxymuconate-6-semialdehyde dehydrogenase: Reut_B5498, Reut_B5689.

Thiamine biosynthesis, prokaryotes, AIR (+ DXP/glycine) => TMP/TPP (module M00895, partly present)
(1) Sulfur-carrier protein <=> Adenylyl-[sulfur-carrier protein]. Reaction R07459. No gene is listed for this step.
(2) Adenylyl-[sulfur-carrier protein] <=> Thiocarboxy-[sulfur-carrier protein]. Reaction R07461. No gene is listed for this step.
(3) New starting compound: Glycine <=> Iminoglycine. Glycine + Oxygen <=> Iminoglycine + Hydrogen peroxide (R07463, EC 1.4.3.19). Catalysed by glycine oxidase: Reut_A0206.
(4) 1-Deoxy-D-xylulose 5-phosphate + Iminoglycine + Thiocarboxy-[sulfur-carrier protein] <=> 2-[(2R,5Z)-2-Carboxy-4-methylthiazol-5(2H)-ylidene]ethyl phosphate. 1-Deoxy-D-xylulose 5-phosphate + Iminoglycine + Thiocarboxy-[sulfur-carrier protein] <=> 2-[(2R,5Z)-2-Carboxy-4-methylthiazol-5(2H)-ylidene]ethyl phosphate + Sulfur-carrier protein + 2 H2O (R10247, EC 2.8.1.10). Catalysed by thiazole synthase: Reut_A0208.
(5) 2-[(2R,5Z)-2-Carboxy-4-methylthiazol-5(2H)-ylidene]ethyl phosphate <=> 2-(2-Carboxy-4-methylthiazol-5-yl)ethyl phosphate. Reaction R09977. No gene is listed for this step.
(6) New starting compound: Aminoimidazole ribotide <=> 4-Amino-2-methyl-5-(phosphooxymethyl)pyrimidine. Aminoimidazole ribotide + S-Adenosyl-L-methionine <=> 4-Amino-2-methyl-5-(phosphooxymethyl)pyrimidine + 5'-Deoxyadenosine + L-Methionine + Formate + CO (R03472, EC 4.1.99.17). Catalysed by phosphomethylpyrimidine synthase: Reut_A0205.
(7) 4-Amino-2-methyl-5-(phosphooxymethyl)pyrimidine <=> 4-Amino-5-hydroxymethyl-2-methylpyrimidine diphosphate. ATP + 4-Amino-2-methyl-5-(phosphooxymethyl)pyrimidine <=> ADP + 4-Amino-5-hydroxymethyl-2-methylpyrimidine diphosphate (R04509, EC 2.7.4.7). Catalysed by hydroxymethylpyrimidine/phosphomethylpyrimidine kinase: Reut_A0212.
(8) 4-Amino-5-hydroxymethyl-2-methylpyrimidine diphosphate + 2-(2-Carboxy-4-methylthiazol-5-yl)ethyl phosphate <=> Thiamin monophosphate. 4-Amino-5-hydroxymethyl-2-methylpyrimidine diphosphate + 2-(2-Carboxy-4-methylthiazol-5-yl)ethyl phosphate <=> Thiamin monophosphate + Diphosphate + CO2 (R10712, EC 2.5.1.3). Catalysed by thiamine-phosphate pyrophosphorylase: Reut_A0209.
(9) Thiamin monophosphate <=> Thiamin diphosphate. ATP + Thiamin monophosphate <=> ADP + Thiamin diphosphate (R00617, EC 2.7.4.16). Catalysed by thiamine-monophosphate kinase: Reut_A2848.

Pantothenate biosynthesis, valine/L-aspartate => pantothenate (module M00119, partly present)
(1) L-Valine <=> 3-Methyl-2-oxobutanoic acid. Reaction R01214 (Reut_B4282), as in step 5 of module M00019.
(2) 3-Methyl-2-oxobutanoic acid <=> 2-Dehydropantoate. 5,10-Methylenetetrahydrofolate + 3-Methyl-2-oxobutanoic acid + H2O <=> Tetrahydrofolate + 2-Dehydropantoate (R01226, EC 2.1.2.11). Catalysed by 3-methyl-2-oxobutanoate hydroxymethyltransferase: Reut_A2780.
(3) 2-Dehydropantoate <=> (R)-Pantoate. (R)-Pantoate + NADP+ <=> 2-Dehydropantoate + NADPH + H+ (R02472, EC 1.1.1.169). Catalysed by 2-dehydropantoate 2-reductase: Reut_B4671, Reut_B4737, Reut_B4967.
(4) New starting compound: L-Aspartate <=> beta-Alanine. L-Aspartate <=> beta-Alanine + CO2 (R00489, EC 4.1.1.15). Catalysed by glutamate decarboxylase: Reut_A1624.
(5) (R)-Pantoate + beta-Alanine <=> Pantothenate. ATP + (R)-Pantoate + beta-Alanine <=> AMP + Diphosphate + Pantothenate (R02473, EC 6.3.2.1). Catalysed by pantoate--beta-alanine ligase: Reut_A0668.

Pyridoxal phosphate biosynthesis, erythrose-4P => pyridoxal-P (module M00124, partly present)
(1) D-Erythrose 4-phosphate <=> 4-Phospho-D-erythronate. Reaction R01825. No gene is listed for this step.
(2) 4-Phospho-D-erythronate <=> 2-Oxo-3-hydroxy-4-phosphobutanoate. Reaction R04210. No gene is listed for this step.
(3) 2-Oxo-3-hydroxy-4-phosphobutanoate <=> O-Phospho-4-hydroxy-L-threonine. O-Phospho-4-hydroxy-L-threonine + 2-Oxoglutarate <=> 2-Oxo-3-hydroxy-4-phosphobutanoate + L-Glutamate (R05085, EC 2.6.1.52). Catalysed by phosphoserine aminotransferase: Reut_A2576.
(4) O-Phospho-4-hydroxy-L-threonine <=> 2-Amino-3-oxo-4-phosphonooxybutyrate. O-Phospho-4-hydroxy-L-threonine + NAD+ <=> 2-Amino-3-oxo-4-phosphonooxybutyrate + NADH + H+ (R05681, EC 1.1.1.262). Catalysed by 4-hydroxythreonine-4-phosphate dehydrogenase: Reut_A0499.
(5) 2-Amino-3-oxo-4-phosphonooxybutyrate <=> 3-Amino-2-oxopropyl phosphate. 2-Amino-3-oxo-4-phosphonooxybutyrate <=> 3-Amino-2-oxopropyl phosphate + CO2 (R07406, EC 1.1.1.262). Catalysed by 4-hydroxythreonine-4-phosphate dehydrogenase: Reut_A0499.
(6) 3-Amino-2-oxopropyl phosphate <=> Pyridoxine phosphate. 3-Amino-2-oxopropyl phosphate + 1-Deoxy-D-xylulose 5-phosphate <=> Pyridoxine phosphate + Orthophosphate + 2 H2O (R05838, EC 2.6.99.2). Catalysed by pyridoxine 5-phosphate synthase: Reut_A2249.
(7) Pyridoxine phosphate <=> Pyridoxal phosphate. Pyridoxine phosphate + Oxygen <=> Hydrogen peroxide + Pyridoxal phosphate (R00278, EC 1.4.3.5). Catalysed by pyridoxamine 5'-phosphate oxidase: Reut_A0815.

Denitrification, nitrate => nitrogen (module M00529, partly present)
(1) Nitrate <=> Nitrite. Reaction R00798 (Reut_B5002, Reut_B5003, Reut_B4863, Reut_B5005, Reut_B4763, Reut_B4764), as in step 1 of module M00530.
  Alternative to step 1: Nitrate <=> Nitrite. Reaction R03071 (Reut_B4763), as in step 1 of module M00530.
(2) Nitrite <=> Nitric oxide. Nitric oxide + H2O + Ferricytochrome c <=> Nitrite + Ferrocytochrome c + H+ (R00783, EC 1.7.2.1). Catalysed by nitrite reductase (NO-forming) / hydroxylamine reductase: Reut_B5010. Alternatively: Nitric oxide + H2O + Oxidized azurin <=> Nitrite + Reduced azurin + H+ (R00785, EC 1.7.2.1). Catalysed by nitrite reductase (NO-forming) / hydroxylamine reductase: Reut_B5010.
(3) Nitric oxide <=> Nitrous oxide. 2 Nitric oxide + 2 Ferrocytochrome c + 2 H+ <=> Nitrous oxide + 2 Ferricytochrome c + H2O (R00294, EC 1.7.2.5). Catalysed by nitric oxide reductase subunit B: Reut_B5055.
(4) Nitrous oxide <=> Nitrogen. Reaction R02804. No gene is listed for this step.

Purine degradation, xanthine => urea (module M00546, partly present)
(1) Xanthine <=> Urate. Reaction R02103 (Reut_A3076, Reut_B4507, Reut_B4506, Reut_A2425, Reut_A2426, Reut_B4505), as in step 7 of module M00958.
(2) Urate <=> 5-Hydroxyisourate. Urate + NADH + H+ + Oxygen <=> 5-Hydroxyisourate + NAD+ + H2O (R09514, EC 1.14.13.113). Catalysed by FAD-dependent urate hydroxylase: Reut_A1449.
(3) 5-Hydroxyisourate <=> 5-Hydroxy-2-oxo-4-ureido-2,5-dihydro-1H-imidazole-5-carboxylate. 5-Hydroxyisourate + H2O <=> 5-Hydroxy-2-oxo-4-ureido-2,5-dihydro-1H-imidazole-5-carboxylate (R06601, EC 3.5.2.17). Catalysed by 5-hydroxyisourate hydrolase: Reut_A0031, Reut_A0032, Reut_A2434.
(4) 5-Hydroxy-2-oxo-4-ureido-2,5-dihydro-1H-imidazole-5-carboxylate <=> (S)-Allantoin. 5-Hydroxy-2-oxo-4-ureido-2,5-dihydro-1H-imidazole-5-carboxylate <=> (S)-Allantoin + CO2 (R06604, EC 4.1.1.97). Catalysed by 2-oxo-4-hydroxy-4-carboxy-5-ureidoimidazoline decarboxylase: Reut_A0035, Reut_A2438.
(5) (S)-Allantoin <=> Allantoate. (S)-Allantoin + H2O <=> Allantoate (R02425, EC 3.5.2.5). Catalysed by allantoinase: Reut_A2437.
(6) Allantoate <=> Urea. Reaction R02422. No gene is listed for this step.

Pyrimidine degradation, uracil => beta-alanine, thymine => 3-aminoisobutanoate (module M00046, partly present)
(1) Uracil <=> 5,6-Dihydrouracil. Reaction R00978 or R00977. No gene is listed for this step.
(2) 5,6-Dihydrouracil <=> 3-Ureidopropionate. 5,6-Dihydrouracil + H2O <=> 3-Ureidopropionate (R02269, EC 3.5.2.2). Catalysed by dihydropyrimidinase: Reut_A0045.
(3) 3-Ureidopropionate <=> beta-Alanine. 3-Ureidopropionate + H2O <=> beta-Alanine + CO2 + Ammonia (R00905, EC 3.5.1.6). Catalysed by beta-ureidopropionase / N-carbamoyl-L-amino-acid hydrolase: Reut_A1370, Reut_B4534.
(4) New starting compound: Thymine <=> (R)-5,6-Dihydrothymine. Reaction R01415 or R11026. No gene is listed for this step.
(5) (R)-5,6-Dihydrothymine <=> (R)-3-Ureidoisobutyrate. (R)-5,6-Dihydrothymine + H2O <=> (R)-3-Ureidoisobutyrate (R03055, EC 3.5.2.2). Catalysed by dihydropyrimidinase: Reut_A0045.
(6) (R)-3-Ureidoisobutyrate <=> (R)-3-Amino-2-methylpropanoate. (R)-3-Ureidoisobutyrate + H2O <=> (R)-3-Amino-2-methylpropanoate + CO2 + Ammonia (R04666, EC 3.5.1.6). Catalysed by beta-ureidopropionase / N-carbamoyl-L-amino-acid hydrolase: Reut_A1370, Reut_B4534.

Benzoate degradation, cyclohexanecarboxylic acid =>pimeloyl-CoA (module M00540, partly present)
(1) Cyclohexane-1-carboxylate <=> Cyclohexane-1-carbonyl-CoA. Cyclohexane-1-carboxylate + CoA + ATP <=> Cyclohexane-1-carbonyl-CoA + AMP + Diphosphate (R05620, EC 6.2.1.-). Catalysed by cyclohexanecarboxylate-CoA ligase: Reut_B3918.
(2) Cyclohexane-1-carbonyl-CoA <=> Cyclohex-1-ene-1-carbonyl-CoA. Cyclohexane-1-carbonyl-CoA + Acceptor <=> Cyclohex-1-ene-1-carbonyl-CoA + Reduced acceptor (R05619, EC 1.3.-.-). Catalysed by cyclohexanecarboxyl-CoA dehydrogenase: Reut_B3917.
(3) Cyclohex-1-ene-1-carbonyl-CoA <=> 2-Hydroxycyclohexane-1-carbonyl-CoA. Reaction R05600. No gene is listed for this step.
(4) 2-Hydroxycyclohexane-1-carbonyl-CoA <=> 2-Oxocyclohexane-1-carbonyl-CoA. 2-Hydroxycyclohexane-1-carbonyl-CoA + NAD+ <=> 2-Oxocyclohexane-1-carbonyl-CoA + NADH + H+ (R05582, EC 1.1.1.-). Catalysed by 2-hydroxycyclohexanecarboxyl-CoA dehydrogenase: Reut_A1828, Reut_B3915, Reut_C6108.
(5) 2-Oxocyclohexane-1-carbonyl-CoA <=> Pimeloyl-CoA. 2-Oxocyclohexane-1-carbonyl-CoA + H2O <=> Pimeloyl-CoA (R05592, EC 3.1.2.-). Catalysed by 2-ketocyclohexanecarboxyl-CoA hydrolase: Reut_B3916, Reut_C6107.

Trehalose biosynthesis, D-glucose-1P => trehalose (module M00565, partly present)
(1) D-Glucose 1-phosphate <=> ADP-glucose. Reaction R00948. No gene is listed for this step.
(2) ADP-glucose <=> Amylose. Reaction R02421. No gene is listed for this step.
(3) Amylose <=> Starch (R02110, EC 2.4.1.18). Catalysed by 1,4-alpha-glucan branching enzyme: Reut_B4229.
(4) Starch <=> Maltodextrin. Starch + n H2O <=> (n+1) Maltodextrin (R11261, EC 3.2.1.68). Catalysed by isoamylase: Reut_B4230.
(5) Maltodextrin <=> 1-alpha-D-[(1->4)-alpha-D-Glucosyl](n-1)-alpha-D-glucopyranoside (R01824, EC 5.4.99.15). Catalysed by (1->4)-alpha-D-glucan 1-alpha-D-glucosylmutase: Reut_B4234.
(6) 1-alpha-D-[(1->4)-alpha-D-Glucosyl](n-1)-alpha-D-glucopyranoside <=> alpha,alpha-Trehalose. 1-alpha-D-[(1->4)-alpha-D-Glucosyl](n-1)-alpha-D-glucopyranoside + H2O <=> alpha,alpha-Trehalose + Maltodextrin (R11256, EC 3.2.1.141). Catalysed by maltooligosyltrehalose trehalohydrolase: Reut_B4233.

Methionine degradation (module M00035, partly present)
(1) L-Methionine <=> S-Adenosyl-L-methionine. Orthophosphate + Diphosphate + S-Adenosyl-L-methionine <=> ATP + L-Methionine + H2O (R00177, EC 2.5.1.6). Catalysed by S-adenosylmethionine synthetase: Reut_A0201, Reut_C6197.
(2) S-Adenosyl-L-methionine <=> S-Adenosyl-L-homocysteine. Reaction R04858. No gene is listed for this step.
(3) S-Adenosyl-L-homocysteine <=> L-Homocysteine. S-Adenosyl-L-homocysteine + H2O <=> Adenosine + L-Homocysteine (R00192, EC 3.13.2.1). Catalysed by adenosylhomocysteinase: Reut_A0213.
(4) L-Serine + L-Homocysteine <=> L-Cystathionine. L-Serine + L-Homocysteine <=> L-Cystathionine + H2O (R01290, EC 4.2.1.22). Catalysed by cystathionine beta-synthase: Reut_B3684.

Polyamine biosynthesis, arginine => agmatine => putrescine => spermidine (module M00133, partly present)
(1) L-Arginine <=> Agmatine. L-Arginine <=> Agmatine + CO2 (R00566, EC 4.1.1.19). Catalysed by arginine decarboxylase: Reut_A0689.
(2) Agmatine <=> Putrescine. Reaction R01157. No gene is listed for this step.
(3) New starting compound: S-Adenosyl-L-methionine <=> S-Adenosylmethioninamine. S-Adenosyl-L-methionine + H+ <=> S-Adenosylmethioninamine + CO2 (R00178, EC 4.1.1.50). Catalysed by S-adenosylmethionine decarboxylase: Reut_A3300.
(4) S-Adenosylmethioninamine + Putrescine <=> Spermidine. S-Adenosylmethioninamine + Putrescine <=> 5'-Methylthioadenosine + Spermidine (R01920, EC 2.5.1.16). Catalysed by spermidine synthase: Reut_A2892, Reut_A3304, Reut_B5699.

CMP-KDO biosynthesis, ribulose-5P => CMP-KDO (module M00063, partly present)
(1) D-Ribulose 5-phosphate <=> D-Arabinose 5-phosphate. D-Arabinose 5-phosphate <=> D-Ribulose 5-phosphate (R01530, EC 5.3.1.13). Catalysed by arabinose-5-phosphate isomerase: Reut_A0359.
(2) D-Arabinose 5-phosphate <=> 3-Deoxy-D-manno-octulosonate 8-phosphate. 3-Deoxy-D-manno-octulosonate 8-phosphate + Orthophosphate <=> Phosphoenolpyruvate + D-Arabinose 5-phosphate + H2O (R03254, EC 2.5.1.55). Catalysed by 2-dehydro-3-deoxyphosphooctonate aldolase (KDO 8-P synthase): Reut_A1089.
(3) 3-Deoxy-D-manno-octulosonate 8-phosphate <=> 3-Deoxy-D-manno-octulosonate. Reaction R03350. No gene is listed for this step.
(4) 3-Deoxy-D-manno-octulosonate <=> CMP-3-deoxy-D-manno-octulosonate. CTP + 3-Deoxy-D-manno-octulosonate <=> Diphosphate + CMP-3-deoxy-D-manno-octulosonate (R03351, EC 2.7.7.38). Catalysed by 3-deoxy-manno-octulosonate cytidylyltransferase (CMP-KDO synthetase): Reut_A0591.

C1-unit interconversion, prokaryotes (module M00140, partly present)
(1) Tetrahydrofolate <=> 5,10-Methylenetetrahydrofolate. Reaction R00945 (Reut_A0790, Reut_B4822), as in step 4 of module M00975.
(2) 5,10-Methylenetetrahydrofolate <=> 5,10-Methenyltetrahydrofolate. 5,10-Methylenetetrahydrofolate + NADP+ <=> 5,10-Methenyltetrahydrofolate + NADPH (R01220, EC 1.5.1.5). Catalysed by methylenetetrahydrofolate dehydrogenase (NADP+) / methenyltetrahydrofolate cyclohydrolase: Reut_A1299.
(3) 5,10-Methenyltetrahydrofolate <=> 10-Formyltetrahydrofolate. 5,10-Methenyltetrahydrofolate + H2O <=> 10-Formyltetrahydrofolate + H+ (R01655, EC 3.5.4.9). Catalysed by methylenetetrahydrofolate dehydrogenase (NADP+) / methenyltetrahydrofolate cyclohydrolase: Reut_A1299.
(4) 10-Formyltetrahydrofolate <=> Tetrahydrofolate. Reaction R00943. No gene is listed for this step.

Isoleucine biosynthesis, pyruvate => 2-oxobutanoate (module M00535, partly present)
(1) Pyruvate <=> (R)-2-Methylmalate. Reaction R07399. No gene is listed for this step.
(2) (R)-2-Methylmalate <=> 2-Methylmaleate. (R)-2-Methylmalate <=> 2-Methylmaleate + H2O (R03896, EC 4.2.1.35). Catalysed by 3-isopropylmalate/(R)-2-methylmalate dehydratase large subunit: Reut_A2314, Reut_B4843, Reut_B5387; 3-isopropylmalate/(R)-2-methylmalate dehydratase small subunit: Reut_A2312, Reut_B4842, Reut_B5386.
(3) 2-Methylmaleate <=> D-erythro-3-Methylmalate. 2-Methylmaleate + H2O <=> D-erythro-3-Methylmalate (R03898, EC 4.2.1.35). Catalysed by 3-isopropylmalate/(R)-2-methylmalate dehydratase large subunit: Reut_A2314, Reut_B4843, Reut_B5387; 3-isopropylmalate/(R)-2-methylmalate dehydratase small subunit: Reut_A2312, Reut_B4842, Reut_B5386.
(4) D-erythro-3-Methylmalate <=> 2-Oxobutanoate. 2-Oxobutanoate + CO2 + NADH + H+ <=> D-erythro-3-Methylmalate + NAD+ (R00994, EC 1.1.1.85). Catalysed by 3-isopropylmalate dehydrogenase: Reut_A2311.

Und-P-alpha-L-Ara4N biosynthesis, UDP-Glc => UDP-L-Ara4FN => Und-P-alpha-L-Ara4N (module M00761, partly present)
(1) UDP-glucose <=> UDP-glucuronate. Reaction R00286 (Reut_A2565), as in step 1 of module M00999.
(2) UDP-glucuronate <=> UDP-L-Ara4O. Reaction R07658. No gene is listed for this step.
(3) UDP-L-Ara4O <=> UDP-L-Ara4N. Reaction R07659. No gene is listed for this step.
(4) UDP-L-Ara4N <=> UDP-L-Ara4FN. Reaction R07660. No gene is listed for this step.
(5) UDP-L-Ara4FN <=> Undecaprenyl phosphate alpha-L-Ara4FN. UDP-L-Ara4FN + di-trans,poly-cis-Undecaprenyl phosphate <=> Undecaprenyl phosphate alpha-L-Ara4FN + UDP (R07661, EC 2.4.2.53). Catalysed by undecaprenyl-phosphate 4-deoxy-4-formamido-L-arabinose transferase: Reut_B3976.
